One subsystem of AGORA2 Helicobacter pylori NQ4216, a genome-scale metabolic model of Helicobacter pylori NQ4216, version 2.01: 11 reactions and 10 genes.
Reactions are grouped by the subsystem they have in other AGORA2 strains.

1. acyl-carrier protein synthase, EC 2.7.8.7
   apoprotein + CoA => acyl carrier protein + H+ + adenosine 3,5-bismonophosphate(4-)  (cytoplasm)
   Genes: AYS48_RS05515

2. 3-methyl-2-oxobutanoate hydroxymethyltransferase, EC 2.1.2.11
   3-methyl-2-oxobutanoate + H2O + 5,10-Methylenetetrahydrofolate => 2-Dehydropantoate + 5,6,7,8-Tetrahydrofolate  (cytoplasm)
   Genes: 992023.3.593.peg

3. 2 dehydropantoate 2 reductase, EC 1.1.1.169
   2-Dehydropantoate + H+ + NADPH <=> NADP+ + (R)-Pantoate  (cytoplasm)
   Genes: AYS48_RS02585 or WP_001207758.1

4. pantothenate synthase, EC 6.3.2.1
   beta-alanine + ATP + (R)-Pantoate => AMP + H+ + (R)-Pantothenate + Diphosphate  (cytoplasm)
   Genes: 992023.3.198.peg

5. Pantothenate Kinase, EC 2.7.1.33
   ATP + (R)-Pantothenate => D-4-Phosphopantothenate + ADP + H+  (cytoplasm)
   Genes: 992023.3.1194_9.peg

6. Phosphopantothenate-Cysteine Ligase, EC 6.3.2.-, 6.3.2.5
   D-4-Phosphopantothenate + ATP + L-cysteine => N-((R)-4-Phosphopantothenoyl)-L-cysteine + AMP + H+ + Diphosphate  (cytoplasm)
   Genes: AYS48_RS05685

7. Phosphopantothenoylcysteine Decarboxylase, EC 4.1.1.36
   N-((R)-4-Phosphopantothenoyl)-L-cysteine + H+ => CO2 + Pantetheine 4-phosphate  (cytoplasm)
   Genes: 992023.3.1176.peg

8. Phosphopantetheine Adenylyltransferase (Ec 2.7.7.3)
   ATP + H+ + Pantetheine 4-phosphate => Dephospho-CoA + Diphosphate  (cytoplasm)
   Genes: 992023.3.51_15.peg

9. Dephospho Coenzyme A Kinase, EC 2.7.1.24
   ATP + Dephospho-CoA => ADP + CoA + H+  (cytoplasm)
   Genes: 992023.3.1167_12.peg

10. ATP:Pantothenate 4-Phosphotransferase, EC 2.7.1.33
   ATP + pantetheine <=> ADP + H+ + Pantetheine 4-phosphate  (cytoplasm)
   Genes: 992023.3.1194_9.peg

11. (R)-4-Phosphopantothenate:L-Cysteine Ligase Ec:6.3.2.5
   D-4-Phosphopantothenate + CTP + L-cysteine => N-((R)-4-Phosphopantothenoyl)-L-cysteine + CMP + H+ + Diphosphate  (cytoplasm)
   Genes: 992023.3.1176.peg

Subsystem: CoA synthesis